Pyrimidine catabolism in Citrobacter amalonaticus Y19
Subsystem of AGORA2 Citrobacter amalonaticus Y19, a genome-scale metabolic model of Citrobacter amalonaticus Y19, version 2.01. It holds 15 reactions and 13 genes.

- dCTP + 2 H2O -> dUMP + Ammonium + Diphosphate in the cytosol. dCTP aminohydrolase (dUMP-forming), encoded by g.240294.CDS.2689.
- dUMP + H2O -> Deoxyuridine + phosphate in the cytosol. 5-Nucleotidase (dUMP) (EC 3.1.3.5, 3.1.3.89), encoded by (g.240294.CDS.1430 or g.240294.CDS.1052) or g.240294.CDS.4572.
- 5,6-dihydrouracil + H2O -> N-carbamoyl-beta-alaninate + H+ in the cytosol. Dihydropyrimidinase (5, 6-Dihydrouracil) (EC 3.5.2.2), encoded by g.240294.CDS.976 or (g.240294.CDS.4117 or g.240294.CDS.574).
- 5,6-dihydrothymine + H2O -> 3-Ureidoisobutyrate + H+ in the cytosol. Dihydropyrimidinase (Dihydrothymine) (EC 3.5.2.2), encoded by g.240294.CDS.976 or (g.240294.CDS.574 or g.240294.CDS.4117).
- 5,6-dihydrouracil + NADP+ <-> H+ + NADPH + uracil in the cytosol. Dihydrouracil Dehydrogenase (NADP) (EC 1.3.1.2), encoded by g.240294.CDS.4121.
- phosphate + Uridine <-> alpha-D-Ribose 1-phosphate + uracil in the cytosol. Pyrimidine-Nucleoside Phosphorylase (Uracil) (EC 2.4.2.2, 2.4.2.3), encoded by g.240294.CDS.3965.
- 5,6-dihydrothymine + NADP+ <-> H+ + NADPH + Thymine in the cytosol. Dihydrothymin Dehydrogenase (NADP) (EC 1.3.1.2), encoded by g.240294.CDS.4121.
- phosphate + Thymidine <-> 2-Deoxy-D-ribose 1-phosphate + Thymine in the cytosol. Thymidine Phosphorylase (EC 2.4.2.2, 2.4.2.4), encoded by g.240294.CDS.806.
- dUTP + H2O -> dUMP + H+ + Diphosphate in the cytosol. DUTP Diphosphatase (EC 3.6.1.-, 3.6.1.23, 3.6.1.9), encoded by g.240294.CDS.606 or g.240294.CDS.2340.
- H2O + UMP -> phosphate + Uridine in the cytosol. 5-Nucleotidase (UMP) (EC 3.1.3.5), encoded by g.240294.CDS.1430 or g.240294.CDS.1052.
- dCMP + H2O -> Deoxycytidine + phosphate in the cytosol. 5-Nucleotidase (dCMP) (EC 3.1.3.5, 3.1.3.89), encoded by g.240294.CDS.1430 or g.240294.CDS.1052.
- Deoxycytidine + H2O + H+ -> Deoxyuridine + Ammonium in the cytosol. Deoxycytidine Deaminase (EC 3.5.4.5), encoded by g.240294.CDS.2689 or g.240294.CDS.1792.
- CMP + H2O -> Cytidine + phosphate in the cytosol. 5-Nucleotidase (CMP) (EC 3.1.3.5, 3.1.3.91), encoded by g.240294.CDS.1430 or g.240294.CDS.1052.
- Cytidine + H2O + H+ -> Ammonium + Uridine in the cytosol. Cytidine Deaminase (EC 3.5.4.5), encoded by g.240294.CDS.2689 or g.240294.CDS.1792.
- dTMP + H2O -> phosphate + Thymidine in the cytosol. 5-Nucleotidase (dTMP) (EC 3.1.3.35, 3.1.3.5, 3.1.3.89), encoded by g.240294.CDS.1430 or g.240294.CDS.1052.